Reduced_model_CF_ZeLa_P6_Bio148 (LewisLabUCSD/iCHO3K): TRANSPORT, EXTRACELLULAR (part 3 of 5)
Organism: an organism or community that the file does not name
849 reactions and 182 genes.

- l-cysteine [cytosol] + sodium [extracellular space] + l-tyrosine [extracellular space] -> l-tyrosine [cytosol] + l-cysteine [extracellular space] + sodium [cytosol]. Y+LAT2 Utilized transport, encoded by Slc7a6 and Slc3a2.
- l-tyrosine [cytosol] + l-cysteine [extracellular space] + sodium [extracellular space] -> l-cysteine [cytosol] + sodium [cytosol] + l-tyrosine [extracellular space]. Y+LAT2 Utilized transport, encoded by Slc7a6 and Slc3a2.
- l-cysteine [cytosol] + l-leucine [extracellular space] + sodium [extracellular space] -> l-leucine [cytosol] + l-cysteine [extracellular space] + sodium [cytosol]. Y+LAT2 Utilized transport, encoded by Slc7a6 and Slc3a2.
- l-leucine [cytosol] + l-cysteine [extracellular space] + sodium [extracellular space] -> l-cysteine [cytosol] + l-leucine [extracellular space] + sodium [cytosol]. Y+LAT2 Utilized transport, encoded by Slc7a6 and Slc3a2.
- l-cysteine [cytosol] + sodium [extracellular space] + l-proline [extracellular space] -> l-proline [cytosol] + l-cysteine [extracellular space] + sodium [cytosol]. Y+LAT2 Utilized transport, encoded by Slc7a6 and Slc3a2.
- l-proline [cytosol] + l-cysteine [extracellular space] + sodium [extracellular space] -> l-cysteine [cytosol] + sodium [cytosol] + l-proline [extracellular space]. Y+LAT2 Utilized transport, encoded by Slc7a6 and Slc3a2.
- l-cysteine [cytosol] + sodium [extracellular space] + l-valine [extracellular space] -> l-valine [cytosol] + l-cysteine [extracellular space] + sodium [cytosol]. Y+LAT2 Utilized transport, encoded by Slc7a6 and Slc3a2.
- l-valine [cytosol] + l-cysteine [extracellular space] + sodium [extracellular space] -> l-cysteine [cytosol] + sodium [cytosol] + l-valine [extracellular space]. Y+LAT2 Utilized transport, encoded by Slc7a6 and Slc3a2.
- l-cysteine [cytosol] + sodium [extracellular space] + l-homoserine [extracellular space] -> l-homoserine [cytosol] + l-cysteine [extracellular space] + sodium [cytosol]. Y+LAT2 Utilized transport, encoded by Slc7a6 and Slc3a2.
- l-homoserine [cytosol] + l-cysteine [extracellular space] + sodium [extracellular space] -> l-cysteine [cytosol] + sodium [cytosol] + l-homoserine [extracellular space]. Y+LAT2 Utilized transport, encoded by Slc7a6 and Slc3a2.
- l-cysteine [cytosol] + sodium [extracellular space] + l-isoleucine [extracellular space] -> l-isoleucine [cytosol] + l-cysteine [extracellular space] + sodium [cytosol]. Y+LAT2 Utilized transport, encoded by Slc7a6 and Slc3a2.
- l-isoleucine [cytosol] + l-cysteine [extracellular space] + sodium [extracellular space] -> l-cysteine [cytosol] + sodium [cytosol] + l-isoleucine [extracellular space]. Y+LAT2 Utilized transport, encoded by Slc7a6 and Slc3a2.
- l-cysteine [cytosol] + l-lysinium(1+) [extracellular space] -> l-lysinium(1+) [cytosol] + l-cysteine [extracellular space]. Amino Acid-Polyamine-Organocation (APC) TCDB:2.A.3.8.15, encoded by (Slc7a6 or Slc7a9) and Slc3a2.
- l-lysinium(1+) [cytosol] + l-cysteine [extracellular space] + sodium [extracellular space] -> l-cysteine [cytosol] + sodium [cytosol] + l-lysinium(1+) [extracellular space]. Y+LAT2 Utilized transport, encoded by Slc7a6 and Slc3a2.
- ornithine [extracellular space] + l-cysteine [cytosol] -> ornithine [cytosol] + l-cysteine [extracellular space]. Amino Acid-Polyamine-Organocation (APC) TCDB:2.A.3.8.15, encoded by (Slc7a6 or Slc7a9) and Slc3a2.
- ornithine [cytosol] + l-cysteine [extracellular space] + sodium [extracellular space] -> ornithine [extracellular space] + l-cysteine [cytosol] + sodium [cytosol]. Y+LAT2 Utilized transport, encoded by Slc7a6 and Slc3a2.
- l-cysteine [cytosol] + l-histidine [extracellular space] -> l-histidine [cytosol] + l-cysteine [extracellular space]. Amino Acid-Polyamine-Organocation (APC) TCDB:2.A.3.8.15, encoded by (Slc7a6 or Slc7a9) and Slc3a2.
- l-histidine [cytosol] + l-cysteine [extracellular space] + sodium [extracellular space] -> l-cysteine [cytosol] + sodium [cytosol] + l-histidine [extracellular space]. Y+LAT2 Utilized transport, encoded by Slc7a6 and Slc3a2.
- sodium [extracellular space] + l-histidine [extracellular space] -> l-histidine [cytosol] + sodium [cytosol]. L-histidine transport in via sodium symport, encoded by Slc38a1 or Slc38a2 or Slc38a4.
- l-histidine [extracellular space] <-> l-histidine [cytosol]. L-histidine transport via diffusion and Transport of L-Histidine by y+ transporter (HISCAT1), encoded by Slc7a5 and Slc3a2.
- l-histidine [cytosol] + l-lysinium(1+) [extracellular space] <-> l-lysinium(1+) [cytosol] + l-histidine [extracellular space]. Y+LAT2 Utilized transport, encoded by Slc7a6 and Slc3a2.
- ornithine [extracellular space] + l-histidine [cytosol] <-> ornithine [cytosol] + l-histidine [extracellular space]. Y+LAT2 Utilized transport, encoded by Slc7a6 and Slc3a2.
- glycine [cytosol] + l-histidine [extracellular space] -> l-histidine [cytosol] + glycine [extracellular space]. Amino Acid-Polyamine-Organocation (APC) TCDB:2.A.3.8.15, encoded by (Slc7a6 or Slc7a9) and Slc3a2.
- glycine [extracellular space] + sodium [extracellular space] -> glycine [cytosol] + sodium [cytosol]. glycine transport via sodium symport, encoded by Slc38a1 or Slc38a2 or Slc38a4.
- l-methionine [cytosol] + glycine [extracellular space] <-> glycine [cytosol] + l-methionine [extracellular space]. Amino Acid-Polyamine-Organocation (APC) TCDB:2.A.3.8.1, encoded by Slc7a5.
- l-tryptophan [cytosol] + glycine [extracellular space] <-> glycine [cytosol] + l-tryptophan [extracellular space]. Amino Acid-Polyamine-Organocation (APC) TCDB:2.A.3.8.1, encoded by Slc7a5.
- l-tyrosine [cytosol] + glycine [extracellular space] <-> glycine [cytosol] + l-tyrosine [extracellular space]. Amino Acid-Polyamine-Organocation (APC) TCDB:2.A.3.8.1, encoded by Slc7a5.
- l-leucine [cytosol] + glycine [extracellular space] <-> glycine [cytosol] + l-leucine [extracellular space]. Amino Acid-Polyamine-Organocation (APC) TCDB:2.A.3.8.1, encoded by Slc7a5.
- l-proline [cytosol] + glycine [extracellular space] <-> glycine [cytosol] + l-proline [extracellular space]. Amino Acid-Polyamine-Organocation (APC) TCDB:2.A.3.8.1, encoded by Slc7a5.
- l-valine [cytosol] + glycine [extracellular space] <-> glycine [cytosol] + l-valine [extracellular space]. Amino Acid-Polyamine-Organocation (APC) TCDB:2.A.3.8.1, encoded by Slc7a5.
- l-isoleucine [cytosol] + glycine [extracellular space] <-> glycine [cytosol] + l-isoleucine [extracellular space]. Amino Acid-Polyamine-Organocation (APC) TCDB:2.A.3.8.1, encoded by Slc7a5.
- glycine [cytosol] + sodium [extracellular space] + l-glutamine [extracellular space] -> l-glutamine [cytosol] + glycine [extracellular space] + sodium [cytosol]. Y+LAT2 Utilized transport, encoded by Slc7a6 and Slc3a2.
- l-glutamine [cytosol] + sodium [extracellular space] + l-serine [extracellular space] -> l-serine [cytosol] + sodium [cytosol] + l-glutamine [extracellular space]. L-serine/L-glutamine Na-dependent exchange (Ser-L in), encoded by Slc1a5.
- l-serine [cytosol] + sodium [extracellular space] + l-glutamine [extracellular space] -> l-glutamine [cytosol] + sodium [cytosol] + l-serine [extracellular space]. L-serine/L-glutamine Na-dependent exchange (Gln-L in), encoded by Slc1a5.
- l-glutamine [cytosol] + sodium [extracellular space] + l-threonine [extracellular space] -> l-threonine [cytosol] + sodium [cytosol] + l-glutamine [extracellular space]. L-threonine/L-glutamine Na-dependent exchange (Thr-L in), encoded by Slc1a5.
- sodium [extracellular space] + l-glutamine [extracellular space] -> l-glutamine [cytosol] + sodium [cytosol]. L-glutamine transport via sodium symport, encoded by Slc38a1 or Slc38a2 or Slc38a4.
- l-methionine [cytosol] + l-glutamine [extracellular space] <-> l-glutamine [cytosol] + l-methionine [extracellular space]. Amino Acid-Polyamine-Organocation (APC) TCDB:2.A.3.8.1, encoded by Slc7a5.
- l-tryptophan [cytosol] + l-glutamine [extracellular space] <-> l-glutamine [cytosol] + l-tryptophan [extracellular space]. Amino Acid-Polyamine-Organocation (APC) TCDB:2.A.3.8.1, encoded by Slc7a5.
- l-tyrosine [cytosol] + l-glutamine [extracellular space] <-> l-glutamine [cytosol] + l-tyrosine [extracellular space]. Amino Acid-Polyamine-Organocation (APC) TCDB:2.A.3.8.1, encoded by Slc7a5.
- l-leucine [cytosol] + l-glutamine [extracellular space] <-> l-glutamine [cytosol] + l-leucine [extracellular space]. Amino Acid-Polyamine-Organocation (APC) TCDB:2.A.3.8.1, encoded by Slc7a5.
- l-proline [cytosol] + l-glutamine [extracellular space] <-> l-glutamine [cytosol] + l-proline [extracellular space]. Amino Acid-Polyamine-Organocation (APC) TCDB:2.A.3.8.1, encoded by Slc7a5.
- l-valine [cytosol] + l-glutamine [extracellular space] <-> l-glutamine [cytosol] + l-valine [extracellular space]. Amino Acid-Polyamine-Organocation (APC) TCDB:2.A.3.8.1, encoded by Slc7a5.
- l-homoserine [cytosol] + l-glutamine [extracellular space] <-> l-glutamine [cytosol] + l-homoserine [extracellular space]. Amino Acid-Polyamine-Organocation (APC) TCDB:2.A.3.8.1, encoded by Slc7a5.
- l-isoleucine [cytosol] + l-glutamine [extracellular space] <-> l-glutamine [cytosol] + l-isoleucine [extracellular space]. Amino Acid-Polyamine-Organocation (APC) TCDB:2.A.3.8.1, encoded by Slc7a5.
- l-glutamine [cytosol] + glycine [extracellular space] + sodium [extracellular space] -> glycine [cytosol] + sodium [cytosol] + l-glutamine [extracellular space]. Y+LAT2 Utilized transport, encoded by Slc7a6 and Slc3a2.
- l-threonine [cytosol] + sodium [extracellular space] + l-glutamine [extracellular space] -> l-glutamine [cytosol] + sodium [cytosol] + l-threonine [extracellular space]. L-threonine/L-glutamine Na-dependent exchange (Gln-L in), encoded by Slc1a5.
- l-glutamine [cytosol] + sodium [extracellular space] + l-methionine [extracellular space] -> l-methionine [cytosol] + sodium [cytosol] + l-glutamine [extracellular space]. Y+LAT2 Utilized transport, encoded by Slc7a6 and Slc3a2.
- l-methionine [cytosol] + sodium [extracellular space] + l-glutamine [extracellular space] -> l-glutamine [cytosol] + sodium [cytosol] + l-methionine [extracellular space]. Y+LAT2 Utilized transport, encoded by Slc7a6 and Slc3a2.
- l-glutamine [cytosol] + sodium [extracellular space] + l-tryptophan [extracellular space] -> l-tryptophan [cytosol] + sodium [cytosol] + l-glutamine [extracellular space]. Y+LAT2 Utilized transport, encoded by Slc7a6 and Slc3a2.
- l-tryptophan [cytosol] + sodium [extracellular space] + l-glutamine [extracellular space] -> l-glutamine [cytosol] + sodium [cytosol] + l-tryptophan [extracellular space]. Y+LAT2 Utilized transport, encoded by Slc7a6 and Slc3a2.
- l-glutamine [cytosol] + sodium [extracellular space] + l-phenylalanine [extracellular space] -> l-phenylalanine [cytosol] + sodium [cytosol] + l-glutamine [extracellular space]. Y+LAT2 Utilized transport, encoded by Slc7a6 and Slc3a2.
- l-phenylalanine [cytosol] + sodium [extracellular space] + l-glutamine [extracellular space] -> l-glutamine [cytosol] + sodium [cytosol] + l-phenylalanine [extracellular space]. Y+LAT2 Utilized transport, encoded by Slc7a6 and Slc3a2.
- l-glutamine [cytosol] + sodium [extracellular space] + l-tyrosine [extracellular space] -> l-tyrosine [cytosol] + sodium [cytosol] + l-glutamine [extracellular space]. Y+LAT2 Utilized transport, encoded by Slc7a6 and Slc3a2.
- l-tyrosine [cytosol] + sodium [extracellular space] + l-glutamine [extracellular space] -> l-glutamine [cytosol] + sodium [cytosol] + l-tyrosine [extracellular space]. Y+LAT2 Utilized transport, encoded by Slc7a6 and Slc3a2.
- l-glutamine [cytosol] + l-leucine [extracellular space] + sodium [extracellular space] -> l-leucine [cytosol] + sodium [cytosol] + l-glutamine [extracellular space]. Y+LAT2 Utilized transport, encoded by Slc7a6 and Slc3a2.
- l-leucine [cytosol] + sodium [extracellular space] + l-glutamine [extracellular space] -> l-glutamine [cytosol] + l-leucine [extracellular space] + sodium [cytosol]. Y+LAT2 Utilized transport, encoded by Slc7a6 and Slc3a2.
- l-glutamine [cytosol] + sodium [extracellular space] + l-proline [extracellular space] -> l-proline [cytosol] + sodium [cytosol] + l-glutamine [extracellular space]. Y+LAT2 Utilized transport, encoded by Slc7a6 and Slc3a2.
- l-proline [cytosol] + sodium [extracellular space] + l-glutamine [extracellular space] -> l-glutamine [cytosol] + sodium [cytosol] + l-proline [extracellular space]. Y+LAT2 Utilized transport, encoded by Slc7a6 and Slc3a2.
- l-glutamine [cytosol] + sodium [extracellular space] + l-valine [extracellular space] -> l-valine [cytosol] + sodium [cytosol] + l-glutamine [extracellular space]. Y+LAT2 Utilized transport, encoded by Slc7a6 and Slc3a2.
- l-valine [cytosol] + sodium [extracellular space] + l-glutamine [extracellular space] -> l-glutamine [cytosol] + sodium [cytosol] + l-valine [extracellular space]. Y+LAT2 Utilized transport, encoded by Slc7a6 and Slc3a2.
- l-glutamine [cytosol] + sodium [extracellular space] + l-homoserine [extracellular space] -> l-homoserine [cytosol] + sodium [cytosol] + l-glutamine [extracellular space]. Y+LAT2 Utilized transport, encoded by Slc7a6 and Slc3a2.
- l-homoserine [cytosol] + sodium [extracellular space] + l-glutamine [extracellular space] -> l-glutamine [cytosol] + sodium [cytosol] + l-homoserine [extracellular space]. Y+LAT2 Utilized transport, encoded by Slc7a6 and Slc3a2.
- l-glutamine [cytosol] + sodium [extracellular space] + l-isoleucine [extracellular space] -> l-isoleucine [cytosol] + sodium [cytosol] + l-glutamine [extracellular space]. Y+LAT2 Utilized transport, encoded by Slc7a6 and Slc3a2.
- l-isoleucine [cytosol] + sodium [extracellular space] + l-glutamine [extracellular space] -> l-glutamine [cytosol] + sodium [cytosol] + l-isoleucine [extracellular space]. Y+LAT2 Utilized transport, encoded by Slc7a6 and Slc3a2.
- l-glutamine [cytosol] + l-lysinium(1+) [extracellular space] -> l-lysinium(1+) [cytosol] + l-glutamine [extracellular space]. Amino Acid-Polyamine-Organocation (APC) TCDB:2.A.3.8.15, encoded by (Slc7a6 or Slc7a9) and Slc3a2.
- l-lysinium(1+) [cytosol] + sodium [extracellular space] + l-glutamine [extracellular space] -> l-glutamine [cytosol] + sodium [cytosol] + l-lysinium(1+) [extracellular space]. Y+LAT2 Utilized transport, encoded by Slc7a6 and Slc3a2.
- l-glutamine [cytosol] + ornithine [extracellular space] -> ornithine [cytosol] + l-glutamine [extracellular space]. Amino Acid-Polyamine-Organocation (APC) TCDB:2.A.3.8.15, encoded by (Slc7a6 or Slc7a9) and Slc3a2.
- ornithine [cytosol] + sodium [extracellular space] + l-glutamine [extracellular space] -> l-glutamine [cytosol] + ornithine [extracellular space] + sodium [cytosol]. Y+LAT2 Utilized transport, encoded by Slc7a6 and Slc3a2.
- l-glutamine [cytosol] + l-histidine [extracellular space] -> l-histidine [cytosol] + l-glutamine [extracellular space]. Amino Acid-Polyamine-Organocation (APC) TCDB:2.A.3.8.15, encoded by (Slc7a6 or Slc7a9) and Slc3a2.
- l-histidine [cytosol] + sodium [extracellular space] + l-glutamine [extracellular space] -> l-glutamine [cytosol] + sodium [cytosol] + l-histidine [extracellular space]. Y+LAT2 Utilized transport, encoded by Slc7a6 and Slc3a2.
- l-serine [cytosol] + l-histidine [extracellular space] -> l-histidine [cytosol] + l-serine [extracellular space]. Amino Acid-Polyamine-Organocation (APC) TCDB:2.A.3.8.15, encoded by (Slc7a6 or Slc7a9) and Slc3a2.
- l-histidine [cytosol] + glycine [extracellular space] + sodium [extracellular space] -> glycine [cytosol] + sodium [cytosol] + l-histidine [extracellular space]. Y+LAT2 Utilized transport, encoded by Slc7a6 and Slc3a2.
- glycine [cytosol] + sodium [extracellular space] + l-serine [extracellular space] -> l-serine [cytosol] + glycine [extracellular space] + sodium [cytosol]. Y+LAT2 Utilized transport, encoded by Slc7a6 and Slc3a2.
- l-serine [cytosol] + glycine [extracellular space] + sodium [extracellular space] -> glycine [cytosol] + sodium [cytosol] + l-serine [extracellular space]. Y+LAT2 Utilized transport, encoded by Slc7a6 and Slc3a2.
- glycine [cytosol] + sodium [extracellular space] + l-methionine [extracellular space] -> l-methionine [cytosol] + glycine [extracellular space] + sodium [cytosol]. Y+LAT2 Utilized transport, encoded by Slc7a6 and Slc3a2.
- l-methionine [cytosol] + glycine [extracellular space] + sodium [extracellular space] -> glycine [cytosol] + sodium [cytosol] + l-methionine [extracellular space]. Y+LAT2 Utilized transport, encoded by Slc7a6 and Slc3a2.
- glycine [cytosol] + sodium [extracellular space] + l-tryptophan [extracellular space] -> l-tryptophan [cytosol] + glycine [extracellular space] + sodium [cytosol]. Y+LAT2 Utilized transport, encoded by Slc7a6 and Slc3a2.
- l-tryptophan [cytosol] + glycine [extracellular space] + sodium [extracellular space] -> glycine [cytosol] + sodium [cytosol] + l-tryptophan [extracellular space]. Y+LAT2 Utilized transport, encoded by Slc7a6 and Slc3a2.
- glycine [cytosol] + sodium [extracellular space] + l-phenylalanine [extracellular space] -> l-phenylalanine [cytosol] + glycine [extracellular space] + sodium [cytosol]. Y+LAT2 Utilized transport, encoded by Slc7a6 and Slc3a2.
- l-phenylalanine [cytosol] + glycine [extracellular space] + sodium [extracellular space] -> glycine [cytosol] + sodium [cytosol] + l-phenylalanine [extracellular space]. Y+LAT2 Utilized transport, encoded by Slc7a6 and Slc3a2.
- glycine [cytosol] + sodium [extracellular space] + l-tyrosine [extracellular space] -> l-tyrosine [cytosol] + glycine [extracellular space] + sodium [cytosol]. Y+LAT2 Utilized transport, encoded by Slc7a6 and Slc3a2.
- l-tyrosine [cytosol] + glycine [extracellular space] + sodium [extracellular space] -> glycine [cytosol] + sodium [cytosol] + l-tyrosine [extracellular space]. Y+LAT2 Utilized transport, encoded by Slc7a6 and Slc3a2.
- glycine [cytosol] + l-leucine [extracellular space] + sodium [extracellular space] -> l-leucine [cytosol] + glycine [extracellular space] + sodium [cytosol]. Y+LAT2 Utilized transport, encoded by Slc7a6 and Slc3a2.
- l-leucine [cytosol] + glycine [extracellular space] + sodium [extracellular space] -> glycine [cytosol] + l-leucine [extracellular space] + sodium [cytosol]. Y+LAT2 Utilized transport, encoded by Slc7a6 and Slc3a2.
- glycine [cytosol] + sodium [extracellular space] + l-proline [extracellular space] -> l-proline [cytosol] + glycine [extracellular space] + sodium [cytosol]. Y+LAT2 Utilized transport, encoded by Slc7a6 and Slc3a2.
- l-proline [cytosol] + glycine [extracellular space] + sodium [extracellular space] -> glycine [cytosol] + sodium [cytosol] + l-proline [extracellular space]. Y+LAT2 Utilized transport, encoded by Slc7a6 and Slc3a2.
- glycine [cytosol] + sodium [extracellular space] + l-valine [extracellular space] -> l-valine [cytosol] + glycine [extracellular space] + sodium [cytosol]. Y+LAT2 Utilized transport, encoded by Slc7a6 and Slc3a2.
- l-valine [cytosol] + glycine [extracellular space] + sodium [extracellular space] -> glycine [cytosol] + sodium [cytosol] + l-valine [extracellular space]. Y+LAT2 Utilized transport, encoded by Slc7a6 and Slc3a2.
- glycine [cytosol] + sodium [extracellular space] + l-threonine [extracellular space] -> l-threonine [cytosol] + glycine [extracellular space] + sodium [cytosol]. Y+LAT2 Utilized transport, encoded by Slc7a6 and Slc3a2.
- l-threonine [cytosol] + glycine [extracellular space] + sodium [extracellular space] -> glycine [cytosol] + sodium [cytosol] + l-threonine [extracellular space]. Y+LAT2 Utilized transport, encoded by Slc7a6 and Slc3a2.
- glycine [cytosol] + sodium [extracellular space] + l-homoserine [extracellular space] -> l-homoserine [cytosol] + glycine [extracellular space] + sodium [cytosol]. Y+LAT2 Utilized transport, encoded by Slc7a6 and Slc3a2.
- l-homoserine [cytosol] + glycine [extracellular space] + sodium [extracellular space] -> glycine [cytosol] + sodium [cytosol] + l-homoserine [extracellular space]. Y+LAT2 Utilized transport, encoded by Slc7a6 and Slc3a2.
- glycine [cytosol] + sodium [extracellular space] + l-isoleucine [extracellular space] -> l-isoleucine [cytosol] + glycine [extracellular space] + sodium [cytosol]. Y+LAT2 Utilized transport, encoded by Slc7a6 and Slc3a2.
- l-isoleucine [cytosol] + glycine [extracellular space] + sodium [extracellular space] -> glycine [cytosol] + sodium [cytosol] + l-isoleucine [extracellular space]. Y+LAT2 Utilized transport, encoded by Slc7a6 and Slc3a2.
- glycine [cytosol] + l-lysinium(1+) [extracellular space] -> l-lysinium(1+) [cytosol] + glycine [extracellular space]. Amino Acid-Polyamine-Organocation (APC) TCDB:2.A.3.8.15, encoded by Slc7a6 and Slc3a2.
- l-lysinium(1+) [cytosol] + glycine [extracellular space] + sodium [extracellular space] -> glycine [cytosol] + sodium [cytosol] + l-lysinium(1+) [extracellular space]. Y+LAT2 Utilized transport, encoded by Slc7a6 and Slc3a2.
- ornithine [extracellular space] + glycine [cytosol] -> ornithine [cytosol] + glycine [extracellular space]. Amino Acid-Polyamine-Organocation (APC) TCDB:2.A.3.8.15, encoded by (Slc7a6 or Slc7a9) and Slc3a2.
- ornithine [cytosol] + glycine [extracellular space] + sodium [extracellular space] -> ornithine [extracellular space] + glycine [cytosol] + sodium [cytosol]. Y+LAT2 Utilized transport, encoded by Slc7a6 and Slc3a2.
- ornithine [extracellular space] + l-serine [cytosol] -> ornithine [cytosol] + l-serine [extracellular space]. Amino Acid-Polyamine-Organocation (APC) TCDB:2.A.3.8.15, encoded by (Slc7a6 or Slc7a9) and Slc3a2.
- ornithine [cytosol] + sodium [extracellular space] + l-serine [extracellular space] -> ornithine [extracellular space] + l-serine [cytosol] + sodium [cytosol]. Y+LAT2 Utilized transport, encoded by Slc7a6 and Slc3a2.
- ornithine [extracellular space] + l-methionine [cytosol] -> ornithine [cytosol] + l-methionine [extracellular space]. Amino Acid-Polyamine-Organocation (APC) TCDB:2.A.3.8.15, encoded by (Slc7a6 or Slc7a9) and Slc3a2.
- sodium [extracellular space] + l-methionine [extracellular space] -> l-methionine [cytosol] + sodium [cytosol]. L-methionine transport in via sodium symport, encoded by Slc38a1 or Slc38a2 or Slc38a4.
- l-methionine [cytosol] + l-serine [extracellular space] <-> l-serine [cytosol] + l-methionine [extracellular space]. Amino Acid-Polyamine-Organocation (APC) TCDB:2.A.3.8.1, encoded by Slc7a5.
- l-tryptophan [cytosol] + l-methionine [extracellular space] <-> l-methionine [cytosol] + l-tryptophan [extracellular space]. Amino Acid-Polyamine-Organocation (APC) TCDB:2.A.3.8.1, encoded by Slc7a5.
- l-tyrosine [cytosol] + l-methionine [extracellular space] <-> l-methionine [cytosol] + l-tyrosine [extracellular space]. Amino Acid-Polyamine-Organocation (APC) TCDB:2.A.3.8.1, encoded by Slc7a5.
- l-proline [cytosol] + l-methionine [extracellular space] <-> l-methionine [cytosol] + l-proline [extracellular space]. Amino Acid-Polyamine-Organocation (APC) TCDB:2.A.3.8.1, encoded by Slc7a5.
- l-valine [cytosol] + l-methionine [extracellular space] <-> l-methionine [cytosol] + l-valine [extracellular space]. Amino Acid-Polyamine-Organocation (APC) TCDB:2.A.3.8.1, encoded by Slc7a5.
- l-threonine [cytosol] + l-methionine [extracellular space] <-> l-methionine [cytosol] + l-threonine [extracellular space]. Amino Acid-Polyamine-Organocation (APC) TCDB:2.A.3.8.1, encoded by Slc7a5.
- l-homoserine [cytosol] + l-methionine [extracellular space] <-> l-methionine [cytosol] + l-homoserine [extracellular space]. Amino Acid-Polyamine-Organocation (APC) TCDB:2.A.3.8.1, encoded by Slc7a5.
- l-homoserine [cytosol] + l-serine [extracellular space] <-> l-serine [cytosol] + l-homoserine [extracellular space]. Amino Acid-Polyamine-Organocation (APC) TCDB:2.A.3.8.1, encoded by Slc7a5.
- l-homoserine [cytosol] + l-tryptophan [extracellular space] <-> l-tryptophan [cytosol] + l-homoserine [extracellular space]. Amino Acid-Polyamine-Organocation (APC) TCDB:2.A.3.8.1, encoded by Slc7a5.
- l-homoserine [cytosol] + l-phenylalanine [extracellular space] <-> l-phenylalanine [cytosol] + l-homoserine [extracellular space]. Amino Acid-Polyamine-Organocation (APC) TCDB:2.A.3.8.1, encoded by Slc7a5.
- l-homoserine [cytosol] + l-tyrosine [extracellular space] <-> l-tyrosine [cytosol] + l-homoserine [extracellular space]. Amino Acid-Polyamine-Organocation (APC) TCDB:2.A.3.8.1, encoded by Slc7a5.
- l-homoserine [cytosol] + l-leucine [extracellular space] <-> l-leucine [cytosol] + l-homoserine [extracellular space]. Amino Acid-Polyamine-Organocation (APC) TCDB:2.A.3.8.1, encoded by Slc7a5 and Slc3a2.
- l-homoserine [cytosol] + l-proline [extracellular space] <-> l-proline [cytosol] + l-homoserine [extracellular space]. Amino Acid-Polyamine-Organocation (APC) TCDB:2.A.3.8.1, encoded by Slc7a5 and Slc3a2.
- l-homoserine [cytosol] + l-valine [extracellular space] <-> l-valine [cytosol] + l-homoserine [extracellular space]. Amino Acid-Polyamine-Organocation (APC) TCDB:2.A.3.8.1, encoded by Slc7a5 and Slc3a2.
- l-homoserine [cytosol] + l-threonine [extracellular space] <-> l-threonine [cytosol] + l-homoserine [extracellular space]. Amino Acid-Polyamine-Organocation (APC) TCDB:2.A.3.8.1, encoded by Slc7a5 and Slc3a2.
- l-isoleucine [cytosol] + l-homoserine [extracellular space] <-> l-homoserine [cytosol] + l-isoleucine [extracellular space]. Amino Acid-Polyamine-Organocation (APC) TCDB:2.A.3.8.1, encoded by Slc7a5 and Slc3a2.
- l-homoserine [cytosol] + sodium [extracellular space] + l-serine [extracellular space] -> l-serine [cytosol] + sodium [cytosol] + l-homoserine [extracellular space]. Y+LAT2 Utilized transport, encoded by Slc7a6 and Slc3a2.
- l-serine [cytosol] + sodium [extracellular space] + l-homoserine [extracellular space] -> l-homoserine [cytosol] + sodium [cytosol] + l-serine [extracellular space]. Y+LAT2 Utilized transport, encoded by Slc7a6 and Slc3a2.
- l-homoserine [cytosol] + sodium [extracellular space] + l-methionine [extracellular space] -> l-methionine [cytosol] + sodium [cytosol] + l-homoserine [extracellular space]. Y+LAT2 Utilized transport, encoded by Slc7a6 and Slc3a2.
- l-methionine [cytosol] + sodium [extracellular space] + l-homoserine [extracellular space] -> l-homoserine [cytosol] + sodium [cytosol] + l-methionine [extracellular space]. Y+LAT2 Utilized transport, encoded by Slc7a6 and Slc3a2.
- l-homoserine [cytosol] + sodium [extracellular space] + l-tryptophan [extracellular space] -> l-tryptophan [cytosol] + sodium [cytosol] + l-homoserine [extracellular space]. Y+LAT2 Utilized transport, encoded by Slc7a6 and Slc3a2.
- l-tryptophan [cytosol] + sodium [extracellular space] + l-homoserine [extracellular space] -> l-homoserine [cytosol] + sodium [cytosol] + l-tryptophan [extracellular space]. Y+LAT2 Utilized transport, encoded by Slc7a6 and Slc3a2.
- l-homoserine [cytosol] + sodium [extracellular space] + l-phenylalanine [extracellular space] -> l-phenylalanine [cytosol] + sodium [cytosol] + l-homoserine [extracellular space]. Y+LAT2 Utilized transport, encoded by Slc7a6 and Slc3a2.
- l-phenylalanine [cytosol] + sodium [extracellular space] + l-homoserine [extracellular space] -> l-homoserine [cytosol] + sodium [cytosol] + l-phenylalanine [extracellular space]. Y+LAT2 Utilized transport, encoded by Slc7a6 and Slc3a2.
- l-homoserine [cytosol] + sodium [extracellular space] + l-tyrosine [extracellular space] -> l-tyrosine [cytosol] + sodium [cytosol] + l-homoserine [extracellular space]. Y+LAT2 Utilized transport, encoded by Slc7a6 and Slc3a2.
- l-tyrosine [cytosol] + sodium [extracellular space] + l-homoserine [extracellular space] -> l-homoserine [cytosol] + sodium [cytosol] + l-tyrosine [extracellular space]. Y+LAT2 Utilized transport, encoded by Slc7a6 and Slc3a2.
- l-homoserine [cytosol] + l-leucine [extracellular space] + sodium [extracellular space] -> l-leucine [cytosol] + sodium [cytosol] + l-homoserine [extracellular space]. Y+LAT2 Utilized transport, encoded by Slc7a6 and Slc3a2.
- l-leucine [cytosol] + sodium [extracellular space] + l-homoserine [extracellular space] -> l-homoserine [cytosol] + l-leucine [extracellular space] + sodium [cytosol]. Y+LAT2 Utilized transport, encoded by Slc7a6 and Slc3a2.
- l-homoserine [cytosol] + sodium [extracellular space] + l-proline [extracellular space] -> l-proline [cytosol] + sodium [cytosol] + l-homoserine [extracellular space]. Y+LAT2 Utilized transport, encoded by Slc7a6 and Slc3a2.
- l-proline [cytosol] + sodium [extracellular space] + l-homoserine [extracellular space] -> l-homoserine [cytosol] + sodium [cytosol] + l-proline [extracellular space]. Y+LAT2 Utilized transport, encoded by Slc7a6 and Slc3a2.
- l-homoserine [cytosol] + sodium [extracellular space] + l-valine [extracellular space] -> l-valine [cytosol] + sodium [cytosol] + l-homoserine [extracellular space]. Y+LAT2 Utilized transport, encoded by Slc7a6 and Slc3a2.
- l-valine [cytosol] + sodium [extracellular space] + l-homoserine [extracellular space] -> l-homoserine [cytosol] + sodium [cytosol] + l-valine [extracellular space]. Y+LAT2 Utilized transport, encoded by Slc7a6 and Slc3a2.
- l-homoserine [cytosol] + sodium [extracellular space] + l-threonine [extracellular space] -> l-threonine [cytosol] + sodium [cytosol] + l-homoserine [extracellular space]. Y+LAT2 Utilized transport, encoded by Slc7a6 and Slc3a2.
- l-threonine [cytosol] + sodium [extracellular space] + l-homoserine [extracellular space] -> l-homoserine [cytosol] + sodium [cytosol] + l-threonine [extracellular space]. Y+LAT2 Utilized transport, encoded by Slc7a6 and Slc3a2.
- l-homoserine [cytosol] + sodium [extracellular space] + l-isoleucine [extracellular space] -> l-isoleucine [cytosol] + sodium [cytosol] + l-homoserine [extracellular space]. Y+LAT2 Utilized transport, encoded by Slc7a6 and Slc3a2.
- l-isoleucine [cytosol] + sodium [extracellular space] + l-homoserine [extracellular space] -> l-homoserine [cytosol] + sodium [cytosol] + l-isoleucine [extracellular space]. Y+LAT2 Utilized transport, encoded by Slc7a6 and Slc3a2.
- l-homoserine [cytosol] + l-lysinium(1+) [extracellular space] -> l-lysinium(1+) [cytosol] + l-homoserine [extracellular space]. Amino Acid-Polyamine-Organocation (APC) TCDB:2.A.3.8.15, encoded by (Slc7a6 or Slc7a9) and Slc3a2.
- l-lysinium(1+) [cytosol] + sodium [extracellular space] + l-homoserine [extracellular space] -> l-homoserine [cytosol] + sodium [cytosol] + l-lysinium(1+) [extracellular space]. Y+LAT2 Utilized transport, encoded by Slc7a6 and Slc3a2.
- l-homoserine [cytosol] + l-argininium(1+) [extracellular space] -> l-argininium(1+) [cytosol] + l-homoserine [extracellular space]. Amino Acid-Polyamine-Organocation (APC) TCDB:2.A.3.8.15, encoded by (Slc7a6 or Slc7a9) and Slc3a2.
- ornithine [cytosol] + sodium [extracellular space] + l-homoserine [extracellular space] -> ornithine [extracellular space] + l-homoserine [cytosol] + sodium [cytosol]. Y+LAT2 Utilized transport, encoded by Slc7a6 and Slc3a2.
- ornithine [extracellular space] + l-homoserine [cytosol] -> ornithine [cytosol] + l-homoserine [extracellular space]. Amino Acid-Polyamine-Organocation (APC) TCDB:2.A.3.8.15, encoded by (Slc7a6 or Slc7a9) and Slc3a2.
- l-histidine [cytosol] + sodium [extracellular space] + l-homoserine [extracellular space] -> l-homoserine [cytosol] + sodium [cytosol] + l-histidine [extracellular space]. Y+LAT2 Utilized transport, encoded by Slc7a6 and Slc3a2.
- l-methionine [cytosol] + l-histidine [extracellular space] -> l-histidine [cytosol] + l-methionine [extracellular space]. Amino Acid-Polyamine-Organocation (APC) TCDB:2.A.3.8.15, encoded by (Slc7a6 or Slc7a9) and Slc3a2.
- l-histidine [cytosol] + sodium [extracellular space] + l-alanine [extracellular space] -> l-alanine [cytosol] + sodium [cytosol] + l-histidine [extracellular space]. Y+LAT2 Utilized transport, encoded by Slc7a6 and Slc3a2.
- l-tryptophan [cytosol] + l-histidine [extracellular space] -> l-histidine [cytosol] + l-tryptophan [extracellular space]. Amino Acid-Polyamine-Organocation (APC) TCDB:2.A.3.8.15, encoded by (Slc7a6 or Slc7a9) and Slc3a2.
- l-histidine [cytosol] + sodium [extracellular space] + l-serine [extracellular space] -> l-serine [cytosol] + sodium [cytosol] + l-histidine [extracellular space]. Y+LAT2 Utilized transport, encoded by Slc7a6 and Slc3a2.
- l-tyrosine [cytosol] + l-histidine [extracellular space] -> l-histidine [cytosol] + l-tyrosine [extracellular space]. Amino Acid-Polyamine-Organocation (APC) TCDB:2.A.3.8.15, encoded by (Slc7a6 or Slc7a9) and Slc3a2.
- l-histidine [cytosol] + sodium [extracellular space] + l-methionine [extracellular space] -> l-methionine [cytosol] + sodium [cytosol] + l-histidine [extracellular space]. Y+LAT2 Utilized transport, encoded by Slc7a6 and Slc3a2.
- l-leucine [cytosol] + l-histidine [extracellular space] -> l-histidine [cytosol] + l-leucine [extracellular space]. Amino Acid-Polyamine-Organocation (APC) TCDB:2.A.3.8.15, encoded by (Slc7a6 or Slc7a9) and Slc3a2.
- l-histidine [cytosol] + sodium [extracellular space] + l-tryptophan [extracellular space] -> l-tryptophan [cytosol] + sodium [cytosol] + l-histidine [extracellular space]. Y+LAT2 Utilized transport, encoded by Slc7a6 and Slc3a2.
- l-proline [cytosol] + l-histidine [extracellular space] -> l-histidine [cytosol] + l-proline [extracellular space]. Amino Acid-Polyamine-Organocation (APC) TCDB:2.A.3.8.15, encoded by (Slc7a6 or Slc7a9) and Slc3a2.
- l-histidine [cytosol] + sodium [extracellular space] + l-phenylalanine [extracellular space] -> l-phenylalanine [cytosol] + sodium [cytosol] + l-histidine [extracellular space]. Y+LAT2 Utilized transport, encoded by Slc7a6 and Slc3a2.
- l-valine [cytosol] + l-histidine [extracellular space] -> l-histidine [cytosol] + l-valine [extracellular space]. Amino Acid-Polyamine-Organocation (APC) TCDB:2.A.3.8.15, encoded by (Slc7a6 or Slc7a9) and Slc3a2.
- l-histidine [cytosol] + sodium [extracellular space] + l-tyrosine [extracellular space] -> l-tyrosine [cytosol] + sodium [cytosol] + l-histidine [extracellular space]. Y+LAT2 Utilized transport, encoded by Slc7a6 and Slc3a2.
- l-threonine [cytosol] + l-histidine [extracellular space] -> l-histidine [cytosol] + l-threonine [extracellular space]. Amino Acid-Polyamine-Organocation (APC) TCDB:2.A.3.8.15, encoded by (Slc7a6 or Slc7a9) and Slc3a2.
- l-histidine [cytosol] + l-leucine [extracellular space] + sodium [extracellular space] -> l-leucine [cytosol] + sodium [cytosol] + l-histidine [extracellular space]. Y+LAT2 Utilized transport, encoded by Slc7a6 and Slc3a2.
- l-homoserine [cytosol] + l-histidine [extracellular space] -> l-histidine [cytosol] + l-homoserine [extracellular space]. Amino Acid-Polyamine-Organocation (APC) TCDB:2.A.3.8.15, encoded by (Slc7a6 or Slc7a9) and Slc3a2.
- l-histidine [cytosol] + sodium [extracellular space] + l-proline [extracellular space] -> l-proline [cytosol] + sodium [cytosol] + l-histidine [extracellular space]. Y+LAT2 Utilized transport, encoded by Slc7a6 and Slc3a2.
- l-isoleucine [cytosol] + l-histidine [extracellular space] -> l-histidine [cytosol] + l-isoleucine [extracellular space]. Amino Acid-Polyamine-Organocation (APC) TCDB:2.A.3.8.15, encoded by (Slc7a6 or Slc7a9) and Slc3a2.
- l-histidine [cytosol] + sodium [extracellular space] + l-valine [extracellular space] -> l-valine [cytosol] + sodium [cytosol] + l-histidine [extracellular space]. Y+LAT2 Utilized transport, encoded by Slc7a6 and Slc3a2.
- l-leucine [cytosol] + l-valine [extracellular space] <-> l-valine [cytosol] + l-leucine [extracellular space]. transport of L-Valine by LAT1 in association with 4F2hc, across the apical surface of the memebranes and Amino Acid-Polyamine-Organocation (APC) TCDB:2.A.3.8.1, encoded by Slc7a5 and Slc3a2.
- l-leucine [cytosol] + l-isoleucine [extracellular space] <-> l-isoleucine [cytosol] + l-leucine [extracellular space]. transport of L-Isoleucine by LAT1 in association with 4F2hc, across the apical surface of the memebranes and Amino Acid-Polyamine-Organocation (APC) TCDB:2.A.3.8.1, encoded by Slc7a5 and Slc3a2.
- l-isoleucine [cytosol] + l-serine [extracellular space] <-> l-serine [cytosol] + l-isoleucine [extracellular space]. Amino Acid-Polyamine-Organocation (APC) TCDB:2.A.3.8.1, encoded by Slc7a5.
- l-isoleucine [cytosol] + l-methionine [extracellular space] <-> l-methionine [cytosol] + l-isoleucine [extracellular space]. Amino Acid-Polyamine-Organocation (APC) TCDB:2.A.3.8.1, encoded by Slc7a5.
- l-isoleucine [cytosol] + l-tryptophan [extracellular space] <-> l-tryptophan [cytosol] + l-isoleucine [extracellular space]. Amino Acid-Polyamine-Organocation (APC) TCDB:2.A.3.8.1, encoded by Slc7a5.
- l-isoleucine [cytosol] + l-tyrosine [extracellular space] <-> l-tyrosine [cytosol] + l-isoleucine [extracellular space]. Amino Acid-Polyamine-Organocation (APC) TCDB:2.A.3.8.1, encoded by Slc7a5.
- l-isoleucine [cytosol] + l-proline [extracellular space] <-> l-proline [cytosol] + l-isoleucine [extracellular space]. Amino Acid-Polyamine-Organocation (APC) TCDB:2.A.3.8.1, encoded by Slc7a5 and Slc3a2.
- l-isoleucine [cytosol] + l-valine [extracellular space] <-> l-valine [cytosol] + l-isoleucine [extracellular space]. Amino Acid-Polyamine-Organocation (APC) TCDB:2.A.3.8.1, encoded by Slc7a5 and Slc3a2.
- l-isoleucine [cytosol] + l-threonine [extracellular space] <-> l-threonine [cytosol] + l-isoleucine [extracellular space]. Amino Acid-Polyamine-Organocation (APC) TCDB:2.A.3.8.1, encoded by Slc7a5 and Slc3a2.
- l-serine [cytosol] + sodium [extracellular space] + l-isoleucine [extracellular space] -> l-isoleucine [cytosol] + sodium [cytosol] + l-serine [extracellular space]. Y+LAT2 Utilized transport, encoded by Slc7a6 and Slc3a2.
- l-isoleucine [cytosol] + sodium [extracellular space] + l-serine [extracellular space] -> l-serine [cytosol] + sodium [cytosol] + l-isoleucine [extracellular space]. Y+LAT2 Utilized transport, encoded by Slc7a6 and Slc3a2.